One subsystem of Aliivibrio_sp_A37_bc81_testmultiplegenomes (TheMEMOLab/SalmonMicrobialGenomeAtlas_SMGA), a genome-scale metabolic model of an organism or community that the file does not name: 9 reactions and 8 genes.
The model file names no subsystems; reactions are grouped by the subsystem or pathway that their identifiers have in BiGG, VMH, KEGG or MetaCyc, so a group may be only a fragment of its pathway.

reaction | equation | compartment | EC | gene rule | PMID
GTP 7 8 8 9 dihydrolase diphosphate forming | 3 H2O + GTP → 3 H+ + Diphosphate + Formate + 2 5 Diamino 6 hydroxy 4 5 phosphoribosylamino pyrimidine | cytosol | 3.5.4.25 | Aliivibrio_sp._A37_bc81__testmultiplegenomes.RAST.CDS.81 or Aliivibrio_sp._A37_bc81__testmultiplegenomes.RAST.CDS.80 or Aliivibrio_sp._A37_bc81__testmultiplegenomes.RAST.CDS.601 | -
2 5 Diamino 6 hydroxy 4 5 phosphoribosylamino pyrimidine 2 aminohydrolase | H2O + H+ + 2 5 Diamino 6 hydroxy 4 5 phosphoribosylamino pyrimidine → Ammonium + 5-Amino-6-(5'-phosphoribosylamino)uracil | cytosol | 3.5.4.26 | Aliivibrio_sp._A37_bc81__testmultiplegenomes.RAST.CDS.78 | -
5 amino 6 5 phosphoribitylaminouracil NADP plus 1 oxidoreductase | Nicotinamide adenine dinucleotide phosphate + 5-Amino-6-(5'-phosphoribitylamino)uracil ⇌ H+ + Nicotinamide adenine dinucleotide phosphate - reduced + 5-Amino-6-(5'-phosphoribosylamino)uracil | cytosol | 1.1.1.193 | Aliivibrio_sp._A37_bc81__testmultiplegenomes.RAST.CDS.78 | -
D ribulose 5 phosphate formate lyase L 3 4 dihydroxybutan 2 one 4 phosphate forming | D-Ribulose 5-phosphate → H+ + Formate + 3,4-dihydroxy-2-butanone 4-phosphate | cytosol | 4.1.99.12 | Aliivibrio_sp._A37_bc81__testmultiplegenomes.RAST.CDS.80 or Aliivibrio_sp._A37_bc81__testmultiplegenomes.RAST.CDS.81 | -
5 amino 6 D ribitylaminouracil butanedionetransferase | 4-(1-D-Ribitylamino)-5-aminouracil + 3,4-dihydroxy-2-butanone 4-phosphate → 2 H2O + H+ + Phosphate + 6,7-Dimethyl-8-(1-D-ribityl)lumazine | cytosol | 2.5.1.78 | Aliivibrio_sp._A37_bc81__testmultiplegenomes.RAST.CDS.82 | -
6 7 Dimethyl 8 1 D ribityllumazine 6 7 dimethyl 8 1 D ribityllumazine 2 3 butanediyltransferase | H+ + 2 6,7-Dimethyl-8-(1-D-ribityl)lumazine → Riboflavin + 4-(1-D-Ribitylamino)-5-aminouracil | cytosol | 2.5.1.9 | Aliivibrio_sp._A37_bc81__testmultiplegenomes.RAST.CDS.79 or Aliivibrio_sp._A37_bc81__testmultiplegenomes.RAST.CDS.873 | -
ATP riboflavin 5 phosphotransferase | ATP + Riboflavin ⇌ H+ + ADP + FMN | cytosol | 2.7.1.26 | Aliivibrio_sp._A37_bc81__testmultiplegenomes.RAST.CDS.2534 | -
ATP FMN adenylyltransferase | ATP + FMN → Diphosphate + Flavin adenine dinucleotide oxidized | cytosol | 2.7.7.2 | Aliivibrio_sp._A37_bc81__testmultiplegenomes.RAST.CDS.2534 | -
2 5 diamino 6 ribitylamino 43H pyrimidinone 5 phosphate deaminase | H2O + H+ + 2,5-diamino-6-ribitylamino-4(3H)-pyrimidinone 5'-phosphate → Ammonium + 5-Amino-6-(5'-phosphoribitylamino)uracil | cytosol | 3.5.4.- | Aliivibrio_sp._A37_bc81__testmultiplegenomes.RAST.CDS.78 | -

Subsystem: Riboflavin metabolism